One subsystem of AGORA2 Escherichia coli B093, a genome-scale metabolic model of Escherichia coli B093, version 2.01: 21 reactions and 16 genes.

- adenosyl-cobyric acid + 1-Aminopropan-2-ol <=> Adenosyl cobinamide + H2O in the cytosol. adenosylcobinamide amidohydrolase (EC 3.5.1.90), encoded by WP_001307158.1. MetaNetX MNXR81558.
- Adenosyl cobinamide + ATP => Adenosyl cobinamide phosphate + ADP + H+ in the cytosol. Adenosyl cobinamide kinase (EC 2.7.1.156), encoded by ESNG_RS13595 or (ESNG_RS04335 or WP_000951837.1). MetaNetX MNXR81559.
- Adenosyl cobinamide phosphate + GTP + H+ => Adenosine-GDP-cobinamide + Diphosphate in the cytosol. Adenosyl cobinamide phosphate guanyltransferase (EC 2.7.1.156), encoded by 550674.3.2143_35.peg. MetaNetX MNXR356.
- Adenosine-GDP-cobinamide + N1-(alpha-D-ribosyl)-5,6-dimethylbenzimidazole => Adenosylcobalamin + GMP + H+ in the cytosol. Adenosylcobalamin 5-phosphate synthase (EC 3.1.3.73), encoded by 550674.3.2142_37.peg. MetaNetX MNXR81563.
- ATP + Cob(I)alamin + H+ <=> Adenosylcobalamin + triphosphate(5-) in the cytosol. cob(I)alamin adenosyltransferase (EC 2.5.1.17), no gene assigned. MetaNetX MNXR81874.
- ATP + Cobinamide + H+ <=> Adenosyl cobinamide + triphosphate(5-) in the cytosol. Cobinamide adenyltransferase (EC 2.5.1.17), encoded by ESNG_RS20840 or ESNG_RS08395. MetaNetX MNXR81868.
- Adenosyl cobinamide + GTP => Adenosyl cobinamide phosphate + GDP + H+ in the cytosol. Adenosyl cobinamide kinase (GTP) (EC 2.7.1.156), encoded by ESNG_RS13595 or (ESNG_RS04335 or WP_000951837.1). MetaNetX MNXR85460.
- adenosyl-cobyric acid + 1-Aminopropan-2-ol + ATP => Adenosyl cobinamide + ADP + H+ + phosphate in the cytosol. adenosylcobinamide-phosphate synthase (EC 6.3.1.10), encoded by 550674.3.1359.peg. MetaNetX MNXR81553.
- adenosyl-cobyric acid + D-1-Aminopropan-2-ol O-phosphate + ATP => Adenosyl cobinamide phosphate + ADP + H+ + phosphate in the cytosol. adenosylcobinamide-phosphate synthase (EC 6.3.1.10), encoded by 550674.3.1359.peg. MetaNetX MNXR469.
- S-Adenosyl-L-methionine + cobalt-precorrin 4 => S-Adenosyl-L-homocysteine + cobalt-precorrin 5 + H+ in the cytosol. precorrin-4 C11-methyltransferase (EC 2.1.1.133), no gene assigned. MetaNetX MNXR68568.
- S-Adenosyl-L-methionine + Precorrin 1 <=> S-Adenosyl-L-homocysteine + dihydrosirohydrochlorin in the cytosol. S adenosyl L methionine precorrin 1 C methyltransferase, encoded by ESNG_RS08830. MetaNetX MNXR6043.
- S-Adenosyl-L-methionine + Uroporphyrinogen III <=> S-Adenosyl-L-homocysteine + H+ + Precorrin 1 in the cytosol. S adenosyl L methionine uroporphyrinogen III C methyltransferase, encoded by ESNG_RS08830. MetaNetX MNXR5475.
- dihydrosirohydrochlorin + NAD+ => H+ + NADH + sirohydrochlorin in the cytosol. sirohydrochlorin dehydrogenase (NAD) (EC 1.3.1.76, 2.1.1.107), encoded by 550674.3.3153_1.peg or 550674.3.3153_1.peg. MetaNetX MNXR69898.
- Fe2+ + sirohydrochlorin => 3 H+ + Siroheme in the cytosol. sirohydrochlorin ferrochelatase (EC 2.1.1.107, 1.3.1.76, 4.99.1.4), encoded by ESNG_RS08830. MetaNetX MNXR69900.
- S-Adenosyl-L-methionine + cobalt-precorrin 5 + H2O => Acetaldehyde + S-Adenosyl-L-homocysteine + cobalt-precorrin 6 + H+ in the cytosol. precorrin-5 C1-methyltransferase (EC 2.1.1.-), no gene assigned. MetaNetX MNXR68569.
- 2 S-Adenosyl-L-methionine + Coproporphyrinogen III => 2 CO2 + 2 5-Deoxyadenosine + 2 L-methionine + Protoporphyrinogen IX in the cytosol. Oxygen Independent coproporphyrinogen-III oxidase (EC 1.3.99.22), encoded by ESNG_RS00915. MetaNetX MNXR1273.
- 3 Fumarate + Protoporphyrinogen IX => Protoporphyrin + 3 Succinate in the cytosol. protoporphyrinogen oxidase (anaerobic) (EC 1.3.3.4), encoded by ESNG_RS05480. MetaNetX MNXR69778.
- 2 Cob(II)yrinate a,c diamide + NADH => 2 Cob(I)yrinate a,c diamide + H+ + NAD+ in the cytosol. cob(II)yrinic acid a,c-diamide reductase (EC 1.16.8.1), no gene assigned. MetaNetX MNXR71302.
- ATP + Cob(I)yrinate a,c diamide + H+ => Adenosyl cobyrinate diamide + triphosphate(5-) in the cytosol. cob(I)yrinic acid a,c-diamide adenosyltransferase (EC 2.5.1.17), encoded by 550674.3.3245_29.peg or 550674.3.628_31.peg. MetaNetX MNXR82082.
- ATP + L-threonine => ADP + H+ + L-Threonine O-3-phosphate in the cytosol. L threonine kinase (EC 2.7.1.177), no gene assigned. MetaNetX MNXR27465.
- N1-(5-Phospho-alpha-D-ribosyl)-5,6-dimethylbenzimidazole + H2O => phosphate + N1-(alpha-D-ribosyl)-5,6-dimethylbenzimidazole in the cytosol. alpha-ribazole 5-phosphate phosphatase (EC 3.1.3.-), encoded by ESNG_RS21285. MetaNetX MNXR4671.

Subsystem: Vitamin B12 metabolism